Glutamate metabolism in Staphylococcus aureus subsp aureus 21282
Subsystem of AGORA2 Staphylococcus aureus subsp aureus 21282, a genome-scale metabolic model of Staphylococcus aureus subsp aureus 21282, version 2.01. It holds 7 reactions and 8 genes.

- 1-Pyrroline-5-carboxylate + 2 H2O + NAD+ -> L-glutamate + H+ + NADH in the cytosol. 1-pyrroline-5-carboxylate dehydrogenase (EC 1.5.1.12), encoded by SA21282_RS05265.
- ATP + L-glutamate + Ammonium -> ADP + L-glutamine + H+ + phosphate in the cytosol. Glutamine Synthetase (EC 6.3.1.2), encoded by 904753.3.257_18.peg.
- 2 L-glutamate + NADP+ <-> 2-Oxoglutarate + L-glutamine + H+ + NADPH in the cytosol. L-Glutamate:NADP+ oxidoreductase (transaminating) (EC 1.4.1.13), encoded by SA21282_RS08635 and SA21282_RS08630.
- 2-Oxoglutarate + D-alanine <-> D-Glutamate + Pyruvate in the cytosol. D-alanine transaminase (EC 2.6.1.21), encoded by SA21282_RS16525.
- D-Glutamate <-> L-glutamate in the cytosol. glutamate racemase (EC 5.1.1.3), encoded by 904753.3.2258.peg.
- 2-Oxoglutarate + L-glutamine + H+ + NADH -> 2 L-glutamate + NAD+ in the cytosol. glutamate synthase (NADH2) (EC 1.4.1.13), encoded by 904753.3.954_1.peg or 904753.3.955_2.peg.
- L-Glutamate 5-semialdehyde + H2O + NAD+ -> L-glutamate + 2 H+ + NADH in the cytosol. 1-pyrroline-5-carboxylate dehydrogenase (EC 1.5.1.12), encoded by SA21282_RS05265.

Genes: SA21282_RS16525, 904753.3.257_18.peg, SA21282_RS08635, SA21282_RS08630, 904753.3.2258.peg, 904753.3.954_1.peg, 904753.3.955_2.peg, SA21282_RS05265